Citric acid cycle in Staphylococcus lugdunensis N920143
Subsystem of AGORA2 Staphylococcus lugdunensis N920143, a genome-scale metabolic model of Staphylococcus lugdunensis N920143, version 2.01. It holds 21 reactions and 28 genes.

1. aconitase (half-reaction A, Citrate hydro-lyase), EC 4.2.1.3
   Citrate <-> cis-Aconitate + H2O  (cytosol)
   Genes: unknown gene and (SLUG_RS07790 or WP_002478238.1)
   MetaNetX MNXR443

2. aconitase (half-reaction B, Isocitrate hydro-lyase), EC 4.2.1.3
   cis-Aconitate + H2O <-> Isocitrate  (cytosol)
   Genes: unknown gene and (SLUG_RS07790 or WP_002478238.1)
   MetaNetX MNXR30609

3. Isocitrate Dehydrogenase (NADP), EC 1.1.1.42
   Isocitrate + NADP+ -> 2-Oxoglutarate + CO2 + NADPH  (cytosol)
   Genes: 1034809.4.1219_7.peg

4. 2-oxoglutarate synthase (rev), EC 1.2.7.3
   CO2 + Reduced ferredoxin + Succinyl-CoA <-> 2-Oxoglutarate + CoA + Oxidized ferredoxin + H+  (cytosol)
   Genes: 1034809.4.1585_15.peg or 1034809.4.1586_14.peg
   MetaNetX MNXR84838

5. 2-oxoglutarate dehydrogenase, EC 1.2.4.2
   2-Oxoglutarate + H+ + Thiamine diphosphate -> 3-Carboxy-1-hydroxypropyl-ThPP + CO2  (cytosol)
   Genes: 1034809.4.1486_12.peg or 1034809.4.1487_11.peg
   MetaNetX MNXR70375

6. 3-Carboxy-1-hydroxypropyl-ThPP:lipoamide, EC 1.2.4.2
   3-Carboxy-1-hydroxypropyl-ThPP + lipoamide <-> S-Succinyldihydrolipoamide + Thiamine diphosphate  (cytosol)
   Genes: 1034809.4.1486_12.peg or 1034809.4.1487_11.peg
   MetaNetX MNXR79613

7. Oxaloacetate synthase, reversible, EC 2.3.3.1, 2.3.3.3, 4.1.3.7
   Citrate + CoA + H+ <-> Acetyl-CoA + H2O + Oxaloacetate  (cytosol)
   Genes: 1034809.4.1218.peg
   MetaNetX MNXR1298

8. Malate Dehydrogenase, EC 1.1.1.299, 1.1.1.37
   L-malate + NAD+ <-> H+ + NADH + Oxaloacetate  (cytosol)
   Genes: 1034809.4.2102_38.peg
   Rhea 21435; KEGG R00342; MetaNetX MNXR101439

9. ITP oxaloacetate carboxy lyase adding ITP phosphoenolpyruvate forming, irreversible
   ITP(3-) + Oxaloacetate -> CO2 + IDP(3-) + Phosphoenolpyruvate  (cytosol)
   Genes: WP_002478315.1 or SLUG_RS08475

10. phosphoenolpyruvate carboxykinase, EC 4.1.1.49
   ATP + Oxaloacetate -> ADP + CO2 + Phosphoenolpyruvate  (cytosol)
   Genes: 1034809.4.1132_20.peg

11. succinate dehyrdogenase, EC 1.3.99.1
   FADH2 + Ubiquinone-8 <-> FAD + Ubiquinol-8  (cytosol)
   Genes: ((sdhA [WP_002459376.1] or SLUG_RS08680) and SLUG_RS08675) or SLUG_RS08685
   MetaNetX MNXR84240

12. fumarate reductase, EC 1.3.99.1
   Fumarate + Ubiquinol-8 -> Ubiquinone-8 + Succinate  (cytosol)

13. succinate dehydrogenase
   FAD + Succinate -> FADH2 + Fumarate  (cytosol)
   Genes: SLUG_RS08675 and (SLUG_RS08680 or sdhA [WP_002459376.1]) and SLUG_RS08685

14. Fumarase, EC 4.2.1.2
   Fumarate + H2O <-> L-malate  (cytosol)
   Genes: 1034809.4.1103_36.peg
   Rhea 12463; KEGG R01082; MetaNetX MNXR99705

15. (S)-Malate:FAD oxidoreductase, irreversible
   FAD + L-malate -> FADH2 + Oxaloacetate  (cytosol)
   Genes: WP_002478550.1 or SLUG_RS03265 or WP_002460186.1 or SLUG_RS01825

16. Malate dehydrogenase (ubiquinone 8 as acceptor), EC 1.1.5.4
   L-malate + Ubiquinone-8 -> Oxaloacetate + Ubiquinol-8  (cytosol)
   Genes: 1034809.4.373_40.peg or 1034809.4.666_40.peg
   MetaNetX MNXR69427

17. Malate dehydrogenase (menaquinone 8 as acceptor), EC 1.1.5.4
   L-malate + Menaquinone 8 -> Menaquinol 8 + Oxaloacetate  (cytosol)
   Genes: 1034809.4.373_40.peg or 1034809.4.666_40.peg
   MetaNetX MNXR26688

18. succinate dehydrogenase (irreversible), EC 1.3.5.2
   Ubiquinone-8 + Succinate -> Fumarate + Ubiquinol-8  (cytosol)
   Genes: 1034809.4.1707_28.peg or 1034809.4.1708_27.peg or 1034809.4.1709_32.peg
   MetaNetX MNXR69008

19. succinate dehydrogenase (irreversible) (menaquinone8)
   Menaquinone 8 + Succinate -> Fumarate + Menaquinol 8  (cytosol)
   Genes: 1034809.4.1707_28.peg or 1034809.4.1708_27.peg or 1034809.4.1709_32.peg

20. succinyl-CoA synthetase (ADP-forming), EC 6.2.1.5
   ATP + CoA + Succinate <-> ADP + phosphate + Succinyl-CoA  (cytosol)
   Genes: 1034809.4.1630_20.peg or 1034809.4.1631_21.peg
   MetaNetX MNXR4958

21. succinyl-CoA:enzyme N6-(dihydrolipoyl)lysine S-succinyltransferase, irreversible
   dihydrolipoamide + Succinyl-CoA -> S-Succinyldihydrolipoamide + CoA  (cytosol)
   Genes: 1034809.4.1486_12.peg or 1034809.4.1487_11.peg

Genes: 1034809.4.1486_12.peg, 1034809.4.1487_11.peg, SLUG_RS07790, WP_002478238.1, 1034809.4.1103_36.peg, 1034809.4.1219_7.peg, WP_002478550.1, SLUG_RS03265, WP_002460186.1, SLUG_RS01825, 1034809.4.2102_38.peg, 1034809.4.373_40.peg, 1034809.4.666_40.peg, WP_002478315.1, SLUG_RS08475, 1034809.4.1218.peg, 1034809.4.1585_15.peg, 1034809.4.1586_14.peg, 1034809.4.1132_20.peg, SLUG_RS08675, SLUG_RS08680, sdhA, SLUG_RS08685, 1034809.4.1707_28.peg, 1034809.4.1708_27.peg, 1034809.4.1709_32.peg, 1034809.4.1630_20.peg, 1034809.4.1631_21.peg